Porphyrin and chlorophyll metabolism in Anoxybacillus gonensis
Subsystem of KBase model GCF_001187595.1, a genome-scale metabolic model of Anoxybacillus gonensis. It holds 37 reactions and 28 genes.
The model file names no subsystems; reactions are grouped by the subsystem or pathway that their identifiers have in BiGG, VMH, KEGG or MetaCyc, so a group may be only a fragment of its pathway.

1. Uroporphyrinogen I carboxy-lyase, EC 4.1.1.37
   4 H+ + UroporphyrinogenI <=> 4 CO2 + CoproporphyrinogenI  (cytosol)
   Genes: AFK25_RS02860
   KEGG R04972

2. S-Adenosyl-L-methionine:precorrin-4 C20-methyltransferase, EC 2.1.1.130
   S-Adenosyl-L-methionine + Precorrin 2 <=> S-Adenosyl-homocysteine + H+ + Precorrin 3A  (cytosol)
   Genes: AFK25_RS03255
   KEGG R03948

3. cobalt-precorrin-4 methyltransferase, EC 2.1.1.133
   S-Adenosyl-L-methionine + Cobalt-precorrin 4 <=> S-Adenosyl-homocysteine + H+ + Cobalt-precorrin 5  (cytosol)
   Genes: AFK25_RS03260
   KEGG R05810

4. S-adenosyl-L-methionine:precorrin-4 C11 methyltransferase, EC 2.1.1.133
   S-Adenosyl-L-methionine + Precorrin 4 <=> S-Adenosyl-homocysteine + H+ + Precorrin 5  (cytosol)
   Genes: AFK25_RS03260
   KEGG R05181

5. S-Adenosyl-L-methionine:precorrin-3B C17-methyltransferase, EC 2.1.1.131
   S-Adenosyl-L-methionine + Precorrin 3B <=> S-Adenosyl-homocysteine + 2 H+ + Precorrin 4  (cytosol)
   Genes: AFK25_RS03225
   KEGG R05180

6. precorrin-3B C17-methyltransferase, EC 2.1.1.131
   S-Adenosyl-L-methionine + Cobalt-precorrin 3 <=> S-Adenosyl-homocysteine + Cobalt-precorrin 4  (cytosol)
   Genes: AFK25_RS03225
   KEGG R05809

7. ATP:cob(I)yrinic acid-a,c-diamide Cobeta-adenosyltransferase, EC 2.5.1.17
   ATP + H+ + Cob(I)yrinate diamide <=> Triphosphate + Adenosyl cobyrinate diamide  (cytosol)
   Genes: AFK25_RS03290
   KEGG R05220

8. ATP:cobinamide Cobeta-adenosyltransferase, EC 2.5.1.17
   ATP + H+ + Cobinamide <=> Triphosphate + Adenosyl cobinamide  (cytosol)
   Genes: AFK25_RS03290
   KEGG R07268

9. Adenosyl cobinamide kinase, EC 2.7.1.156
   ATP + Adenosyl cobinamide <=> ADP + H+ + Adenosyl cobinamide phosphate  (cytosol)
   Genes: AFK25_RS09165
   KEGG R05221

10. adenosylcobyric acid:(R)-1-aminopropan-2-yl phosphate ligase, EC 6.3.1.10
   ATP + (R)-1-Aminopropan-2-yl phosphate + Adenosylcobyric acid <=> ADP + Phosphate + H+ + Adenosyl cobinamide phosphate  (cytosol)
   Genes: AFK25_RS09175
   KEGG R06529

11. Adenosyl cobinamide phosphate guanyltransferase, EC 2.7.7.62
   GTP + Adenosyl cobinamide phosphate <=> PPi + H+ + Adenosylcobinamide-GDP  (cytosol)
   Genes: AFK25_RS09165
   KEGG R05222

12. Adenosylcobalamin 5'-phosphate synthase, EC 2.7.8.26
   alpha-Ribazole + Adenosylcobinamide-GDP <=> H+ + GMP + Calomide  (cytosol)
   Genes: AFK25_RS09160
   KEGG R05223

13. rxn04413, EC 2.7.1.156
   GTP + Adenosyl cobinamide <=> GDP + H+ + Adenosyl cobinamide phosphate  (cytosol)
   Genes: AFK25_RS09165
   KEGG R06558

14. adenosylcobinamide amidohydrolase, EC 3.5.1.90
   1-Aminopropan-2-ol + Adenosylcobyric acid <=> H2O + Adenosyl cobinamide  (cytosol)
   Genes: AFK25_RS09180
   KEGG R05226

15. adenosylcobyric acid:(R)-1-aminopropan-2-ol ligase (ADP-forming), EC 6.3.1.10
   ATP + 1-Aminopropan-2-ol + Adenosylcobyric acid <=> ADP + Phosphate + H+ + Adenosyl cobinamide  (cytosol)
   Genes: AFK25_RS09175
   KEGG R07302

16. adenosylcobyric acid synthase (glutamine-hydrolysing), EC 6.3.5.10
   4 H2O + 4 ATP + 4 L-Glutamine + Adenosyl cobyrinate diamide <=> 4 ADP + 4 Phosphate + 4 L-Glutamate + 4 H+ + Adenosylcobyric acid  (cytosol)
   Genes: AFK25_RS03275
   KEGG R05225

17. L-Glutamate:tRNA(Glu) ligase (AMP-forming), EC 6.1.1.17, 6.1.1.24
   ATP + L-Glutamate + tRNA-Glu => PPi + AMP + H+ + L-Glutamyl-tRNA-Glu  (cytosol)
   Genes: AFK25_RS00490
   KEGG R05578

18. L-glutamate-semialdehyde: NADP+ oxidoreductase(L-glutamyl-tRNA(Glu)-forming), EC 1.2.1.70
   NADPH + H+ + L-Glutamyl-tRNA-Glu <=> NADP + L-Glutamate1-semialdehyde + tRNA-Glu  (cytosol)
   Genes: AFK25_RS11100
   KEGG R04109

19. (S)-4-Amino-5-oxopentanoate 4,5-aminomutase, EC 5.4.3.8
   5-Aminolevulinate <=> L-Glutamate1-semialdehyde  (cytosol)
   Genes: AFK25_RS11075 and AFK25_RS01960
   KEGG R02272

20. 5-aminolevulinate hydro-lyase (adding 5-aminolevulinate and cyclizing; porphobilinogen-forming), EC 4.2.1.24
   2 5-Aminolevulinate => 2 H2O + H+ + Porphobilinogen  (cytosol)
   Genes: AFK25_RS11080
   KEGG R00036

21. porphobilinogen:(4-[2-carboxyethyl]-3-[carboxymethyl]pyrrol-2-yl)methyltransferase (hydrolysing), EC 2.5.1.61, 4.3.1.8
   H2O + 4 Porphobilinogen => 4 NH3 + Hydroxymethylbilane  (cytosol)
   Genes: AFK25_RS11090
   KEGG R00084

22. Hydroxymethylbilane hydro-lyase(cyclizing), EC 4.2.1.75
   Hydroxymethylbilane <=> H2O + UroporphyrinogenIII  (cytosol)
   Genes: AFK25_RS11085
   KEGG R03165

23. Uroporphyrinogen-III carboxy-lyase, EC 4.1.1.37
   4 H+ + UroporphyrinogenIII <=> 4 CO2 + CoproporphyrinogenIII  (cytosol)
   Genes: AFK25_RS02860
   KEGG R03197

24. coproporphyrinogen-III:S-adenosyl-L-methionine oxidoreductase(decarboxylating), EC 1.3.98.3, 1.3.99.22
   2 S-Adenosyl-L-methionine + CoproporphyrinogenIII <=> 2 CO2 + 2 L-Methionine + ProtoporphyrinogenIX + 2 5'-Deoxyadenosine  (cytosol)
   Genes: AFK25_RS02775
   KEGG R06895

25. Coproporphyrinogen:oxygen oxidoreductase(decarboxylating), EC 1.3.3.3
   O2 + 2 H+ + CoproporphyrinogenIII <=> 2 H2O + 2 CO2 + ProtoporphyrinogenIX  (cytosol)
   Genes: AFK25_RS10375
   KEGG R03220

26. Protoporphyrinogen-IX:oxygen oxidoreductase, EC 1.3.3.4
   3 O2 + 2 ProtoporphyrinogenIX <=> 6 H2O + 2 Protoporphyrin  (cytosol)
   Genes: AFK25_RS02870
   KEGG R03222

27. protoheme ferro-lyase (protoporphyrin-forming), EC 4.99.1.1
   Protoporphyrin + Fe2+ <=> Heme + 2 H+  (cytosol)
   Genes: AFK25_RS02865
   KEGG R00310

28. protoheme IX farnesyltransferase, EC 2.5.1.-
   H2O + Heme + Farnesyldiphosphate <=> PPi + H+ + hemeO  (cytosol)
   Genes: AFK25_RS04995
   KEGG R07411

29. L-threonine-O-3-phosphate carboxy-lyase, EC 4.1.1.81
   H+ + L-Threonine phosphate => CO2 + (R)-1-Aminopropan-2-yl phosphate  (cytosol)
   Genes: AFK25_RS09170
   KEGG R06530

30. precorrin-8X methylmutase, EC 5.4.1.2, 5.4.99.60
   2 H+ + Cobalt-precorrin 8 <=> Cobyrinate  (cytosol)
   Genes: AFK25_RS03240
   KEGG R05814

31. Fe(II):oxygen oxidoreductase, EC 1.16.3.1
   O2 + 4 H+ + 4 Fe2+ <=> 2 H2O + 4 fe3  (cytosol)
   Genes: AFK25_RS12160
   KEGG R00078

32. Nicotinate-nucleotide:dimethylbenzimidazole phospho-D-ribosyltransferase, EC 2.4.2.21
   Nicotinate ribonucleotide + Dimethylbenzimidazole <=> H+ + Niacin + alpha-Ribazole 5'-phosphate  (cytosol)
   Genes: AFK25_RS03280
   KEGG R04148

33. alpha-ribazole 5-phosphate phosphatase, EC 3.1.3.73
   H2O + alpha-Ribazole 5'-phosphate => Phosphate + alpha-Ribazole  (cytosol)
   Genes: AFK25_RS09155
   KEGG R04594

34. Precorrin 8X 11,12-methylmutase, EC 5.4.1.2, 5.4.99.61
   3 H+ + Precorrin 8 <=> Hydrogenobyrinate  (cytosol)
   Genes: AFK25_RS03240
   KEGG R05177

35. S-Adenosyl-L-methionine:uroporphyrin-III C-methyltransferase, EC 1.3.1.76
   NAD + Precorrin 2 => NADH + 2 H+ + Sirohydrochlorin  (cytosol)
   KEGG R03947

36. sirohydrochlorin cobalt-lyase, EC 4.99.1.3
   Co2+ + Sirohydrochlorin <=> 2 H+ + Cobalt-precorrin 2  (cytosol)
   Genes: AFK25_RS03230
   KEGG R05807

37. S-Adenosyl-L-methionine:uroporphyrin-III C-methyltransferase, EC 4.99.1.4
   Sirohydrochlorin + Fe2+ => 2 H+ + Siroheme  (cytosol)
   KEGG R02864